Novobiocin biosynthesis - Paenibacillus polymyxa E681
KEGG pathway ppy00401
Organism: Paenibacillus polymyxa E681 (Prokaryotes > Bacteria > Bacilli > Paenibacillus)
Derived from the reference map by orthology, which does not show that the pathway is active here.
Class: Metabolism > Biosynthesis of other secondary metabolites

## Reactions
- L-Tyrosine <=> 3-(4-Hydroxyphenyl)pyruvate. L-Tyrosine + 2-Oxoglutarate <=> 3-(4-Hydroxyphenyl)pyruvate + L-Glutamate (R00734, EC 2.6.1.9). Catalysed by histidinol-phosphate aminotransferase: PPE_02735.
- Prephenate => 3-(4-Hydroxyphenyl)pyruvate. Prephenate + NAD+ <=> 3-(4-Hydroxyphenyl)pyruvate + CO2 + NADH + H+ (R01728, EC 1.3.1.12). Catalysed by prephenate dehydrogenase: PPE_02734.
